One subsystem of lane121s003980_megahit (franciscozorrilla/soil_auxo), a genome-scale metabolic model of an organism or community that the file does not name: 7 reactions and 9 genes.
The model file names no subsystems; reactions are grouped by the subsystem or pathway that their identifiers have in BiGG, VMH, KEGG or MetaCyc, so a group may be only a fragment of its pathway.

1. Isocitrate lyase, EC 4.1.3.1
   Isocitrate → Glyoxylate + Succinate  (cytosol)
   Genes: k141_116_flag_1_multi_238_9835_len_263443_159

2. Malate synthase, EC 2.3.3.9
   Acetyl-CoA + Glyoxylate + H2O → CoA + H+ + L-Malate  (cytosol)
   Genes: k141_116_flag_1_multi_238_9835_len_263443_160

3. Malic enzyme (NAD), EC 1.1.1.38, 1.1.1.39
   L-Malate + NAD+ → CO2 + NADH + Pyruvate  (cytosol)
   Genes: k141_141_flag_1_multi_250_9676_len_185380_32 or k141_65_flag_0_multi_228_9469_len_103116_15

4. Malic enzyme (NADP), EC 1.1.1.40
   L-Malate + NADP+ → CO2 + NADPH + Pyruvate  (cytosol)
   Genes: k141_133_flag_1_multi_255_0000_len_171254_107 or k141_141_flag_1_multi_250_9676_len_185380_32

5. Inorganic diphosphatase, EC 3.6.1.1
   H2O + Diphosphate → H+ + 2 Phosphate  (cytosol)
   Genes: k141_133_flag_1_multi_255_0000_len_171254_100 or k141_137_flag_0_multi_243_9786_len_578528_343 or k141_163_flag_1_multi_202_9639_len_280140_126

6. Inorganic triphosphatase, EC 3.6.1.25
   H2O + Inorganic triphosphate → H+ + Phosphate + Diphosphate  (cytosol)
   Genes: k141_137_flag_0_multi_243_9786_len_578528_343

7. Phosphoenolpyruvate carboxykinase, EC 4.1.1.49
   ATP + Oxaloacetate → ADP + CO2 + Phosphoenolpyruvate  (cytosol)
   Genes: k141_99_flag_0_multi_246_9684_len_93425_15

Genes: k141_116_flag_1_multi_238_9835_len_263443_159, k141_116_flag_1_multi_238_9835_len_263443_160, k141_141_flag_1_multi_250_9676_len_185380_32, k141_65_flag_0_multi_228_9469_len_103116_15, k141_133_flag_1_multi_255_0000_len_171254_107, k141_133_flag_1_multi_255_0000_len_171254_100, k141_137_flag_0_multi_243_9786_len_578528_343, k141_163_flag_1_multi_202_9639_len_280140_126, k141_99_flag_0_multi_246_9684_len_93425_15

Subsystem: Anaplerotic Reactions